De Novo Triacylglycerol Biosynthesis TG(i-21:0/16:0/i-14:0) (SMP0040873, PW041777)

Organism: Homo sapiens
Category: Metabolite Pathway / Metabolic

Description
A triglyceride (TG, triacylglycerol, TAG, or triacylglyceride) is an ester derived from glycerol and three fatty acids. Triglycerides are the main constituents of body fat in humans and other animals, as well as vegetable fat. They are also present in the blood to enable the bidirectional transference of adipose fat and blood glucose from the liver, and are a major component of human skin oils. (Wikipedia) De novo biosynthesis of triglycerides is also known as the phosphatidic acid pathway, and it is mainly associated with the liver and adipose tissue. All membrane-localized enzymes are coloured dark green in the image. First, dihydroxyacetone phosphate (or glycerone phosphate) from glycolysis is used by the cytosolic enzyme glycerol-3-phosphate dehydrogenase [NAD(+)] to synthesize sn-glycerol 3-phosphate. Second, the mitochondrial outer membrane enzyme glycerol-3-phosphate acyltransferase esterifies an acyl-group to the sn-1 position of sn-glycerol 3-phosphate to form 1-acyl-sn-glycerol 3-phosphate (lysophosphatidic acid or LPA). The next three steps are localized to the endoplasmic reticulum membrane. The enzyme 1-acyl-sn-glycerol-3-phosphate acyltransferase converts LPA into phosphatidic acid (1,2-diacyl-sn-glycerol 3-phosphate) by esterifying an acyl-group to the sn-2 position of the glycerol backbone. Next, magnesium-dependent phosphatidate phosphatase catalyzes the conversion of phosphatidic acid into diacylglycerol. Last, the enzyme diacylglycerol O-acyltransferase synthesizes triacylglycerol from diacylglycerol and a fatty acyl-CoA.

Proteins
Glycerol-3-phosphate acyltransferase 1, mitochondrial (GPAM, Q9HCL2); Glycerol-3-phosphate dehydrogenase [NAD(+)], cytoplasmic (GPD1, P21695); 1-acyl-sn-glycerol-3-phosphate acyltransferase alpha (AGPAT1, Q99943); Diacylglycerol O-acyltransferase 1 (DGAT1, O75907); Phosphatidate phosphatase LPIN1 (LPIN1, Q14693)

Metabolites
Coenzyme A; DG(i-21:0/16:0/0:0); Dihydroxyacetone phosphate; Glycerol 3-phosphate; Hydrogen Ion; Isoheneicosanoyl-CoA; Isotetradecanoyl-CoA; LPA(i-21:0/0:0); NAD; NADH; PA(i-21:0/16:0); Palmityl-CoA; Phosphate; TG(i-21:0/16:0/i-14:0); Water

Reactions
1. NADH + Dihydroxyacetone phosphate + Hydrogen Ion => NAD + Glycerol 3-phosphate; enzyme: Glycerol-3-phosphate dehydrogenase [NAD(+)], cytoplasmic (GPD1)
2. Isoheneicosanoyl-CoA + Glycerol 3-phosphate => Coenzyme A + LPA(i-21:0/0:0); enzyme: Glycerol-3-phosphate acyltransferase 1, mitochondrial (GPAM)
3. Palmityl-CoA + LPA(i-21:0/0:0) => Coenzyme A + PA(i-21:0/16:0); enzyme: 1-acyl-sn-glycerol-3-phosphate acyltransferase alpha (AGPAT1)
4. Water + PA(i-21:0/16:0) => DG(i-21:0/16:0/0:0) + Phosphate; enzyme: Phosphatidate phosphatase LPIN1 (LPIN1)
5. DG(i-21:0/16:0/0:0) + Isotetradecanoyl-CoA => Coenzyme A + TG(i-21:0/16:0/i-14:0); enzyme: Diacylglycerol O-acyltransferase 1 (DGAT1)

Linked pathways
Glycolysis via Dihydroxyacetone phosphate

References
PMID 18238778, PMID 21873652, PMID 16214399, PMID 8944226, PMID 24549054, PMID 7772607, PMID 14702039, PMID 17974005